ROS detoxification in Haemophilus influenzae PittGG
Subsystem of AGORA2 Haemophilus influenzae PittGG, a genome-scale metabolic model of Haemophilus influenzae PittGG, version 2.01. It holds 3 reactions and 3 genes.
Reactions are grouped by the subsystem they have in other AGORA2 strains.

- 2 H+ + 2 superoxide → Hydrogen peroxide + O2 in the cytoplasm. Superoxide Dismutase (EC 1.15.1.1), encoded by Haemophilus_influenzae_PittGG__.RAST.CDS.1822.
- Hydrogen peroxide + Reduced thioredoxin → 2 H2O + Oxidized thioredoxin in the cytoplasm. hydrogen peroxide reductase (thioredoxin) (EC 1.11.1.7), encoded by Haemophilus_influenzae_PittGG__.RAST.CDS.595.
- 2 Hydrogen peroxide → 2 H2O + O2 in the cytoplasm. Hydrogen-Peroxide:Hydrogen-Peroxide Oxidoreductase Ec:1.11.1.6, encoded by Haemophilus_influenzae_PittGG__.RAST.CDS.1651.

Genes: Haemophilus_influenzae_PittGG__.RAST.CDS.1822, Haemophilus_influenzae_PittGG__.RAST.CDS.595, Haemophilus_influenzae_PittGG__.RAST.CDS.1651